Tetrahydrobiopterin metabolism in Acinetobacter baumannii AB 1649 8
Subsystem of AGORA2 Acinetobacter baumannii AB 1649 8, a genome-scale metabolic model of Acinetobacter baumannii AB 1649 8, version 2.01. It holds 3 reactions and 3 genes.

reaction | equation | compartment | EC | gene rule | PMID
6, 7-Dihydropteridine Reductase | 6,7-dihydrobiopterin + H+ + NADH → NAD+ + 5,6,7,8-tetrahydrobiopterin | cytosol | 1.5.1.34 | B745_RS0104285 or B745_RS0114845 | -
GTP Cyclohydrolase I | GTP + H2O → 7,8-dihydroneopterin 3-triphosphate(4-) + Formate + H+ | cytosol | 3.5.4.16 | 1221249.3.2149_1.peg | -
NADPH:6, 7-Dihydropteridine Oxidoreductase Ec:1.5.1.34 | 6,7-dihydrobiopterin + H+ + NADPH → NADP+ + 5,6,7,8-tetrahydrobiopterin | cytosol | - | B745_RS0104285 or B745_RS0114845 | -